model (SysBioChalmers/EnzymeConstrained_humanModels): Fatty acid activation (cytosolic)
Organism: Homo sapiens
67 reactions and 14 genes.

- AMP + butyryl-CoA + PPi <=> ATP + butyrate + CoA in the cytosol. Carboxylic Acid:Coa Ligase (AMP-Forming) (EC 6.2.1.2), encoded by ACSM3 or ACSM1 or ACSM5 or ACSM4.
- AMP + pentanoyl-CoA + PPi <=> ATP + CoA + valeric acid in the cytosol. Butyrate Coenzyme A Ligase (EC 6.2.1.2), encoded by ACSM3 or ACSM1 or ACSM5 or ACSM4.
- AMP + hexanoyl-CoA + PPi <=> ATP + CoA + hexanoic acid in the cytosol. Butyrate Coenzyme A Ligase (EC 6.2.1.2), encoded by ACSM3 or ACSM1 or ACSM5 or ACSM4.
- AMP + heptanoyl-CoA + PPi <=> ATP + CoA + heptylic acid in the cytosol. Butyrate Coenzyme A Ligase (EC 6.2.1.2), encoded by ACSM3 or ACSM1 or ACSM5 or ACSM4.
- AMP + octanoyl-CoA + PPi <=> ATP + CoA + octanoic acid in the cytosol. HMR_0174 (EC 6.2.1.2), encoded by ACSM3 or ACSM1 or ACSM5 or ACSM4.
- AMP + nonanoyl-CoA + PPi <=> ATP + CoA + nonanoic acid in the cytosol. Butyrate Coenzyme A Ligase (EC 6.2.1.2), encoded by ACSM3 or ACSM1 or ACSM5 or ACSM4.
- AMP + decanoyl-CoA + PPi <=> ATP + CoA + decanoic acid in the cytosol. Butyrate Coenzyme A Ligase (EC 6.2.1.2), encoded by ACSM3 or ACSM1 or ACSM5 or ACSM4.
- AMP + PPi + undecanoyl-CoA <=> ATP + CoA + undecylic acid in the cytosol. Butyrate Coenzyme A Ligase (EC 6.2.1.2), encoded by ACSM3 or ACSM1 or ACSM5 or ACSM4.
- AMP + lauroyl-CoA + PPi <=> ATP + CoA + lauric acid in the cytosol. Long-Chain-Fatty-Acid Coenzyme A Ligase (EC 6.2.1.3), encoded by ACSL4 or ACSBG1 or ACSL3 or ACSBG2 or SLC27A2 or ACSL1 or ACSL6 or ACSL5.
- AMP + PPi + tridecanoyl-CoA <=> ATP + CoA + tridecylic acid in the cytosol. Long-Chain-Fatty-Acid Coenzyme A Ligase (EC 6.2.1.3), encoded by ACSL4 or ACSBG1 or ACSL3 or ACSBG2 or SLC27A2 or ACSL1 or ACSL6 or ACSL5.
- AMP + myristoyl-CoA + PPi <=> ATP + CoA + myristic acid in the cytosol. HMR_0196 (EC 6.2.1.3), encoded by ACSL4 or ACSBG1 or ACSL3 or ACSBG2 or SLC27A2 or ACSL1 or ACSL6 or ACSL5.
- (9E)-tetradecenoic acid + ATP + CoA <=> (9E)-tetradecenoyl-CoA + AMP + PPi in the cytosol. Long-Chain-Fatty-Acid Coenzyme A Ligase (EC 6.2.1.3), encoded by ACSL4 or ACSBG1 or ACSL3 or ACSBG2 or SLC27A2 or ACSL1 or ACSL6 or ACSL5.
- (7Z)-tetradecenoic acid + ATP + CoA <=> (7Z)-tetradecenoyl-CoA + AMP + PPi in the cytosol. Long-Chain-Fatty-Acid Coenzyme A Ligase (EC 6.2.1.3), encoded by ACSL4 or ACSBG1 or ACSL3 or ACSBG2 or SLC27A2 or ACSL1 or ACSL6 or ACSL5.
- 5-tetradecenoyl-CoA + AMP + PPi <=> ATP + CoA + physeteric acid in the cytosol. Long-Chain-Fatty-Acid Coenzyme A Ligase (EC 6.2.1.3), encoded by ACSL4 or ACSBG1 or ACSL3 or ACSBG2 or SLC27A2 or ACSL1 or ACSL6 or ACSL5.
- AMP + pentadecanoyl-CoA + PPi <=> ATP + CoA + pentadecylic acid in the cytosol. HMR_0213 (EC 6.2.1.3), encoded by ACSL4 or ACSBG1 or ACSL3 or ACSBG2 or SLC27A2 or ACSL1 or ACSL6 or ACSL5.
- AMP + palmitoyl-CoA + PPi <=> ATP + CoA + palmitate in the cytosol. HMR_0217 (EC 6.2.1.3), encoded by ACSL4 or ACSBG1 or ACSL3 or ACSBG2 or SLC27A2 or ACSL1 or ACSL6 or ACSL5. PMID 8584017, 10548543, 17379924, 17681178.
- AMP + palmitoleoyl-CoA + PPi <=> ATP + CoA + palmitolate in the cytosol. HMR_0226 (EC 6.2.1.3), encoded by ACSL4 or ACSBG1 or ACSL3 or ACSBG2 or SLC27A2 or ACSL1 or ACSL6 or ACSL5. PMID 8584017, 9784915, 10479480.
- 7-hexadecenoyl-CoA + AMP + PPi <=> 7-palmitoleic acid + ATP + CoA in the cytosol. Long-Chain-Fatty-Acid Coenzyme A Ligase (EC 6.2.1.3), encoded by ACSL4 or ACSBG1 or ACSL3 or ACSBG2 or SLC27A2 or ACSL1 or ACSL6 or ACSL5.
- AMP + heptadecanoyl-CoA + PPi <=> ATP + CoA + margaric acid in the cytosol. HMR_0237 (EC 6.2.1.3), encoded by ACSL4 or ACSBG1 or ACSL3 or ACSBG2 or SLC27A2 or ACSL1 or ACSL6 or ACSL5.
- (10Z)-heptadecenoic acid + ATP + CoA <=> (10Z)-heptadecenoyl-CoA + AMP + PPi in the cytosol. Long-Chain-Fatty-Acid Coenzyme A Ligase (EC 6.2.1.3), encoded by ACSL4 or ACSBG1 or ACSL3 or ACSBG2 or SLC27A2 or ACSL1 or ACSL6 or ACSL5.
- 9-heptadecenoyl-CoA + AMP + PPi <=> 9-heptadecylenic acid + ATP + CoA in the cytosol. Long-Chain-Fatty-Acid Coenzyme A Ligase (EC 6.2.1.3), encoded by ACSL4 or ACSBG1 or ACSL3 or ACSBG2 or SLC27A2 or ACSL1 or ACSL6 or ACSL5.
- AMP + PPi + stearoyl-CoA <=> ATP + CoA + stearate in the cytosol. HMR_0249 (EC 6.2.1.3), encoded by ACSL4 or ACSBG1 or ACOT2 or ACSL3 or ACSBG2 or SLC27A2 or ACSL1 or ACSL6 or ACOT4 or ACSL5. PMID 8584017.
- (13Z)-octadecenoic acid + ATP + CoA <=> (13Z)-octadecenoyl-CoA + AMP + PPi in the cytosol. Long-Chain-Fatty-Acid Coenzyme A Ligase (EC 6.2.1.3), encoded by ACSL4 or ACSBG1 or ACSL3 or ACSBG2 or SLC27A2 or ACSL1 or ACSL6 or ACSL5.
- (13Z)-octadecenoyl-CoA + AMP + PPi <=> (7Z)-octadecenoic acid + ATP + CoA in the cytosol. Long-Chain-Fatty-Acid Coenzyme A Ligase (EC 6.2.1.3), encoded by ACSL4 or ACSBG1 or ACSL3 or ACSBG2 or SLC27A2 or ACSL1 or ACSL6 or ACSL5.
- AMP + cis-vaccenoyl-CoA + PPi <=> ATP + cis-vaccenic acid + CoA in the cytosol. HMR_0259 (EC 6.2.1.3), encoded by ACSL4 or ACSBG1 or ACSL3 or ACSBG2 or SLC27A2 or ACSL1 or ACSL6 or ACSL5.
- ATP + CoA + oleate => AMP + oleoyl-CoA + PPi in the cytosol. HMR_0263 (EC 6.2.1.3), encoded by ACSL4 or ACSBG1 or ACSL3 or ACSBG2 or SLC27A2 or ACSL1 or ACSL6 or ACSL5. PMID 8584017.
- (9E)-octadecenoyl-CoA + AMP + PPi <=> ATP + CoA + elaidate in the cytosol. Long-Chain-Fatty-Acid Coenzyme A Ligase (EC 6.2.1.3), encoded by ACSL4 or ACSBG1 or ACSL3 or ACSBG2 or SLC27A2 or ACSL1 or ACSL6 or ACSL5.
- (6Z,9Z)-octadecadienoic acid + ATP + CoA <=> (6Z,9Z)-octadecadienoyl-CoA + AMP + PPi in the cytosol. HMR_0275 (EC 6.2.1.3), encoded by ACSL4 or ACSBG1 or ACSL3 or ACSBG2 or SLC27A2 or ACSL1 or ACSL6 or ACSL5.
- AMP + nonadecanoyl-CoA + PPi <=> ATP + CoA + nonadecylic acid in the cytosol. Long-Chain-Fatty-Acid Coenzyme A Ligase (EC 6.2.1.3), encoded by ACSL4 or ACSBG1 or ACSL3 or ACSBG2 or SLC27A2 or ACSL1 or ACSL6 or ACSL5.
- AMP + eicosanoyl-CoA + PPi <=> ATP + CoA + eicosanoate in the cytosol. HMR_0283 (EC 6.2.1.3), encoded by ACSL4 or ACSBG1 or ACSL3 or ACSBG2 or SLC27A2 or ACSL1 or ACSL6 or ACSL5.
- (13Z)-eicosenoic acid + ATP + CoA <=> (13Z)-eicosenoyl-CoA + AMP + PPi in the cytosol. Long-Chain-Fatty-Acid Coenzyme A Ligase (EC 6.2.1.3), encoded by ACSL4 or ACSBG1 or ACSL3 or ACSBG2 or SLC27A2 or ACSL1 or ACSL6 or ACSL5.
- (11Z)-eicosenoyl-CoA + AMP + PPi <=> ATP + cis-gondoic acid + CoA in the cytosol. Long-Chain-Fatty-Acid Coenzyme A Ligase (EC 6.2.1.3), encoded by ACSL4 or ACSBG1 or ACSL3 or ACSBG2 or SLC27A2 or ACSL1 or ACSL6 or ACSL5.
- 9-eicosenoic acid + ATP + CoA <=> 9-eicosenoyl-CoA + AMP + PPi in the cytosol. Long-Chain-Fatty-Acid Coenzyme A Ligase (EC 6.2.1.3), encoded by ACSL4 or ACSBG1 or ACSL3 or ACSBG2 or SLC27A2 or ACSL1 or ACSL6 or ACSL5.
- (8Z,11Z)-eicosadienoyl-CoA + AMP + PPi <=> 8,11-eicosadienoic acid + ATP + CoA in the cytosol. Long-Chain-Fatty-Acid Coenzyme A Ligase (EC 6.2.1.3), encoded by ACSL4 or ACSBG1 or ACSL3 or ACSBG2 or SLC27A2 or ACSL1 or ACSL6 or ACSL5.
- (5Z,8Z,11Z)-eicosatrienoyl-CoA + AMP + H+ + PPi <=> ATP + CoA + mead acid in the cytosol. Long-Chain-Fatty-Acid Coenzyme A Ligase (EC 6.2.1.3), encoded by ACSL4 or ACSBG1 or ACSL3 or ACSBG2 or SLC27A2 or ACSL1 or ACSL6 or ACSL5.
- AMP + heneicosanoyl-CoA + PPi <=> ATP + CoA + henicosanoic acid in the cytosol. Long-Chain-Fatty-Acid Coenzyme A Ligase (EC 6.2.1.3), encoded by ACSL4 or ACSBG1 or ACSL3 or ACSBG2 or SLC27A2 or ACSL1 or ACSL6 or ACSL5.
- AMP + docosanoyl-CoA + PPi <=> ATP + behenic acid + CoA in the cytosol. HMR_0313 (EC 6.2.1.3), encoded by ACSL4 or ACSBG1 or ACSL3 or ACSBG2 or SLC27A2 or ACSL1 or ACSL6 or ACSL5.
- (13Z)-docosenoyl-CoA + AMP + PPi <=> ATP + cis-erucic acid + CoA in the cytosol. Long-Chain-Fatty-Acid Coenzyme A Ligase (EC 6.2.1.3), encoded by ACSL4 or ACSBG1 or ACSL3 or ACSBG2 or SLC27A2 or ACSL1 or ACSL6 or ACSL5.
- (11Z)-docosenoyl-CoA + AMP + PPi <=> ATP + cis-cetoleic acid + CoA in the cytosol. Long-Chain-Fatty-Acid Coenzyme A Ligase (EC 6.2.1.3), encoded by ACSL4 or ACSBG1 or ACSL3 or ACSBG2 or SLC27A2 or ACSL1 or ACSL6 or ACSL5.
- AMP + PPi + tricosanoyl-CoA <=> ATP + CoA + tricosanoic acid in the cytosol. Long-Chain-Fatty-Acid Coenzyme A Ligase (EC 6.2.1.3), encoded by ACSL4 or ACSBG1 or ACSL3 or ACSBG2 or SLC27A2 or ACSL1 or ACSL6 or ACSL5.
- AMP + PPi + tetracosanoyl-CoA <=> ATP + CoA + lignocerate in the cytosol. HMR_0331 (EC 6.2.1.3), encoded by ACSL4 or ACSBG1 or ACSL3 or ACSBG2 or SLC27A2 or ACSL1 or ACSL6 or ACSL5.
- (15Z)-tetracosenoyl-CoA + AMP + PPi <=> ATP + CoA + nervonic acid in the cytosol. HMR_0337 (EC 6.2.1.3), encoded by ACSL4 or ACSBG1 or ACSL3 or ACSBG2 or SLC27A2 or ACSL1 or ACSL6 or ACSL5.
- AMP + hexacosanoyl-CoA + PPi <=> ATP + cerotic acid + CoA in the cytosol. HMR_0341 (EC 6.2.1.3), encoded by ACSL4 or ACSBG1 or ACSL3 or ACSBG2 or SLC27A2 or ACSL1 or ACSL6 or ACSL5.
- AMP + hexacosenoyl-CoA + PPi <=> ATP + CoA + ximenic acid in the cytosol. Long-Chain-Fatty-Acid Coenzyme A Ligase (EC 6.2.1.3), encoded by ACSL4 or ACSBG1 or ACSL3 or ACSBG2 or SLC27A2 or ACSL1 or ACSL6 or ACSL5.
- AMP + linolenoyl-CoA + PPi <=> ATP + CoA + linolenate in the cytosol. HMR_0349 (EC 6.2.1.3), encoded by ACSL4 or ACSBG1 or ACSL3 or ACSBG2 or SLC27A2 or ACSL1 or ACSL6 or ACSL5.
- (6Z,9Z,12Z,15Z)-octadecatetraenoyl-CoA + AMP + PPi <=> ATP + CoA + stearidonic acid in the cytosol. HMR_0353 (EC 6.2.1.3), encoded by ACSL4 or ACSBG1 or ACSL3 or ACSBG2 or SLC27A2 or ACSL1 or ACSL6 or ACSL5.
- (8Z,11Z,14Z,17Z)-eicosatetraenoyl-CoA + AMP + PPi <=> ATP + CoA + omega-3-arachidonic acid in the cytosol. HMR_0357 (EC 6.2.1.3), encoded by ACSL4 or ACSBG1 or ACSL3 or ACSBG2 or SLC27A2 or ACSL1 or ACSL6 or ACSL5.
- (5Z,8Z,11Z,14Z,17Z)-eicosapentaenoyl-CoA + AMP + PPi <=> ATP + CoA + EPA in the cytosol. HMR_0361 (EC 6.2.1.3), encoded by ACSL4 or ACSBG1 or ACSL3 or ACSBG2 or SLC27A2 or ACSL1 or ACSL6 or ACSL5. PMID 10479480, 9784915.
- (7Z,10Z,13Z,16Z,19Z)-docosapentaenoyl-CoA + AMP + PPi <=> ATP + CoA + DPA in the cytosol. HMR_0365 (EC 6.2.1.3), encoded by ACSL4 or ACSBG1 or ACSL3 or ACSBG2 or SLC27A2 or ACSL1 or ACSL6 or ACSL5.
- (9Z,12Z,15Z,18Z,21Z)-TPA + ATP + CoA <=> (9Z,12Z,15Z,18Z,21Z)-tetracosapentaenoyl-CoA + AMP + PPi in the cytosol. HMR_0369 (EC 6.2.1.3), encoded by ACSL4 or ACSBG1 or ACSL3 or ACSBG2 or SLC27A2 or ACSL1 or ACSL6 or ACSL5.
- (6Z,9Z,12Z,15Z,18Z,21Z)-THA + ATP + CoA <=> (6Z,9Z,12Z,15Z,18Z,21Z)-tetracosahexaenoyl-CoA + AMP + PPi in the cytosol. HMR_0373 (EC 6.2.1.3), encoded by ACSL4 or ACSBG1 or ACSL3 or ACSBG2 or SLC27A2 or ACSL1 or ACSL6 or ACSL5. PMID 9784915.
- (4Z,7Z,10Z,13Z,16Z,19Z)-docosahexaenoyl-CoA + AMP + PPi <=> ATP + CoA + DHA in the cytosol. HMR_0377 (EC 6.2.1.3), encoded by ACSL4 or ACSBG1 or ACSL3 or ACSBG2 or SLC27A2 or ACSL1 or ACSL6 or ACSL5.
- (11Z,14Z,17Z)-eicosatrienoic acid + ATP + CoA <=> (11Z,14Z,17Z)-eicosatrienoyl-CoA + AMP + PPi in the cytosol. Long-Chain-Fatty-Acid Coenzyme A Ligase (EC 6.2.1.3), encoded by ACSL4 or ACSBG1 or ACSL3 or ACSBG2 or SLC27A2 or ACSL1 or ACSL6 or ACSL5.
- 13,16,19-docosatrienoic acid + ATP + CoA <=> 13,16,19-docosatrienoyl-CoA + AMP + PPi in the cytosol. Long-Chain-Fatty-Acid Coenzyme A Ligase (EC 6.2.1.3), encoded by ACSL4 or ACSBG1 or ACSL3 or ACSBG2 or SLC27A2 or ACSL1 or ACSL6 or ACSL5.
- 10,13,16,19-docosatetraenoic acid + ATP + CoA <=> 10,13,16,19-docosatetraenoyl-CoA + AMP + PPi in the cytosol. Long-Chain-Fatty-Acid Coenzyme A Ligase (EC 6.2.1.3), encoded by ACSL4 or ACSBG1 or ACSL3 or ACSBG2 or SLC27A2 or ACSL1 or ACSL6 or ACSL5.
- 12,15,18,21-tetracosatetraenoic acid + ATP + CoA <=> 12,15,18,21-tetracosatetraenoyl-CoA + AMP + PPi in the cytosol. Long-Chain-Fatty-Acid Coenzyme A Ligase (EC 6.2.1.3), encoded by ACSL4 or ACSBG1 or ACSL3 or ACSBG2 or SLC27A2 or ACSL1 or ACSL6 or ACSL5.
- AMP + linoleoyl-CoA + PPi <=> ATP + CoA + linoleate in the cytosol. HMR_0397 (EC 6.2.1.3), encoded by ACSL4 or ACSBG1 or ACSL3 or ACSBG2 or SLC27A2 or ACSL1 or ACSL6 or ACSL5. PMID 8584017.
- AMP + gamma-linolenoyl-CoA + PPi <=> ATP + CoA + gamma-linolenate in the cytosol. HMR_0401 (EC 6.2.1.3), encoded by ACSL4 or ACSBG1 or ACSL3 or ACSBG2 or SLC27A2 or ACSL1 or ACSL6 or ACSL5. PMID 8584017.
- AMP + dihomo-gamma-linolenoyl-CoA + PPi <=> ATP + CoA + dihomo-gamma-linolenate in the cytosol. HMR_0405 (EC 6.2.1.3), encoded by ACSL4 or ACSBG1 or ACSL3 or ACSBG2 or SLC27A2 or ACSL1 or ACSL6 or ACSL5.
- AMP + arachidonyl-CoA + PPi <=> arachidonate + ATP + CoA in the cytosol. HMR_0409 (EC 6.2.1.3), encoded by ACSL4 or ACSBG1 or ACSL3 or ACSBG2 or SLC27A2 or ACSL1 or ACSL6 or ACSL5. PMID 8584017, 12525535, 11889465.
- (7Z,10Z,13Z,16Z)-docosatetraenoyl-CoA + AMP + PPi <=> adrenic acid + ATP + CoA in the cytosol. HMR_0413 (EC 6.2.1.3), encoded by ACSL4 or ACSBG1 or ACSL3 or ACSBG2 or SLC27A2 or ACSL1 or ACSL6 or ACSL5.
- (9Z,12Z,15Z,18Z)-TTA + ATP + CoA <=> (9Z,12Z,15Z,18Z)-tetracosatetraenoyl-CoA + AMP + PPi in the cytosol. HMR_0417 (EC 6.2.1.3), encoded by ACSL4 or ACSBG1 or ACSL3 or ACSBG2 or SLC27A2 or ACSL1 or ACSL6 or ACSL5.
- (6Z,9Z,12Z,15Z,18Z)-TPA + ATP + CoA <=> (6Z,9Z,12Z,15Z,18Z)-tetracosapentaenoyl-CoA + AMP + PPi in the cytosol. HMR_0421 (EC 6.2.1.3), encoded by ACSL4 or ACSBG1 or ACSL3 or ACSBG2 or SLC27A2 or ACSL1 or ACSL6 or ACSL5. PMID 10479480, 9784915.
- (4Z,7Z,10Z,13Z,16Z)-DPA + ATP + CoA <=> (4Z,7Z,10Z,13Z,16Z)-docosapentaenoyl-CoA + AMP + PPi in the cytosol. HMR_0425 (EC 6.2.1.3), encoded by ACSL4 or ACSBG1 or ACSL3 or ACSBG2 or SLC27A2 or ACSL1 or ACSL6 or ACSL5.
- (11Z,14Z)-eicosadienoic acid + ATP + CoA <=> (11Z,14Z)-eicosadienoyl-CoA + AMP + PPi in the cytosol. Long-Chain-Fatty-Acid Coenzyme A Ligase (EC 6.2.1.3), encoded by ACSL4 or ACSBG1 or ACSL3 or ACSBG2 or SLC27A2 or ACSL1 or ACSL6 or ACSL5.
- (13Z,16Z)-docosadienoic acid + ATP + CoA <=> (13Z,16Z)-docosadienoyl-CoA + AMP + PPi in the cytosol. Long-Chain-Fatty-Acid Coenzyme A Ligase (EC 6.2.1.3), encoded by ACSL4 or ACSBG1 or ACSL3 or ACSBG2 or SLC27A2 or ACSL1 or ACSL6 or ACSL5.
- 10,13,16-docosatrienoyl-CoA + AMP + PPi <=> 10,13,16-docosatriynoic acid + ATP + CoA in the cytosol. Long-Chain-Fatty-Acid Coenzyme A Ligase (EC 6.2.1.3), encoded by ACSL4 or ACSBG1 or ACSL3 or ACSBG2 or SLC27A2 or ACSL1 or ACSL6 or ACSL5.